2702.516 (emmamglass/bacterialvaginosis_interactions): Arginine and proline metabolism
Organism: Gardnerella vaginalis
13 reactions and 11 genes.
The model file names no subsystems; reactions are grouped by the subsystem or pathway that their identifiers have in BiGG, VMH, KEGG or MetaCyc, so a group may be only a fragment of its pathway.
Gene identifiers with a prefix, such as car:cauri_1343, appear to be sequence matches in KEGG and can belong to other species.

1. L-Ornithine Ammonia-Lyase (Cyclizing; L-Proline-Forming) (rxn00471_c), EC 4.3.1.12
   Ornithine → L-Proline + NH3  (cytosol)
   Genes: car:cauri_1343

2. Proline Racemase (rxn00933_c), EC 5.1.1.4
   L-Proline → D-Proline  (cytosol)
   Genes: hdi:HDIA_0807

3. 1-pyrroline-5-carboxylate reductase (rxn38909_c), EC 1.5.1.2
   NADP + L-Proline ⇌ 1-Pyrroline-5-carboxylate + NADPH + 2 H+  (cytosol)
   Genes: gva:HMPREF0424_0647

4. 1-pyrroline-5-carboxylate reductase (rxn38910_c), EC 1.5.1.2
   NAD + L-Proline ⇌ NADH + 2 H+ + 1-Pyrroline-5-carboxylate  (cytosol)
   Genes: gva:HMPREF0424_0647

5. 4-Guanidinobutanamide amidohydrolase (rxn38142_c), EC 3.5.1.4
   4-Guanidinobutanamide + H2O → 4-Guanidinobutanoate + NH3  (cytosol)
   Genes: lagg:B0E33_10030 or vei:Veis_0353

6. L-erythro-4-Hydroxyglutamate:2-oxoglutarate aminotransferase (rxn32253_c), EC 2.6.1.1, 2.6.1.23
   (2S,4R)-2-amino-4-hydroxypentanedioate + 2-Oxoglutarate ⇌ (2R)-2-hydroxy-4-oxopentanedioate + L-Glutamate  (cytosol)
   Genes: gva:HMPREF0424_1220

7. ATP-L-glutamate 5-phosphotransferase (rxn38123_c), EC 2.7.2.11
   ATP + L-Glutamate ⇌ ADP + L-Glutamyl 5-phosphate  (cytosol)
   Genes: gva:HMPREF0424_1221

8. Glutamate-5-Semialdehyde Dehydrogenase, Glyoxysome (rxn34567_c), EC 1.2.1.41
   L-Glutamyl 5-phosphate + NADPH + H+ → L-Glutamate5-semialdehyde + NADP + Phosphate  (cytosol)
   Genes: gva:HMPREF0424_1018

9. Acetyl-Coa:Putrescine N-Acetyltransferase (rxn00855_c), EC 2.3.1.57
   Putrescine + Acetyl-CoA → N-Acetylputrescine + CoA + H+  (cytosol)
   Genes: vmi:AL543_00640

10. HPROa (rxn30397_c), EC 1.5.1.2
   trans-4-Hydroxy-L-proline + NAD ⇌ 3-Hydroxy-L-1-pyrroline-5-carboxylate + NADH + 2 H+  (cytosol)
   Genes: gva:HMPREF0424_0647

11. L-hydroxyproline dehydrogenase (NADP) (rxn30398_c), EC 1.5.1.2
   NADP + trans-4-Hydroxy-L-proline ⇌ NADPH + 2 H+ + 3-Hydroxy-L-1-pyrroline-5-carboxylate  (cytosol)
   Genes: gva:HMPREF0424_0647

12. Creatinine amidohydrolase (rxn01374_c), EC 3.5.2.10
   Creatinine + H2O ⇌ Creatine  (cytosol)
   Genes: crs:FQB35_12790

13. rxn05124 (rxn05124_c), EC 1.4.3.-, 1.4.3.M3
   gamma-L-Glutamylputrescine + H2O + O2 → gamma-glutamyl-gamma-butyraldehyde + H2O2 + NH3  (cytosol)
   Genes: bac:BamMC406_5161

Genes: car:cauri_1343, lagg:B0E33_10030, vei:Veis_0353, gva:HMPREF0424_1018, gva:HMPREF0424_1221, hdi:HDIA_0807, gva:HMPREF0424_1220, vmi:AL543_00640, gva:HMPREF0424_0647, crs:FQB35_12790, bac:BamMC406_5161